One subsystem of LR_RA (itsamit/BovineGut), a genome-scale metabolic model of an organism or community that the file does not name: 32 reactions and 22 genes.
The model file names no subsystems; reactions are grouped by the subsystem or pathway that their identifiers have in BiGG, VMH, KEGG or MetaCyc, so a group may be only a fragment of its pathway.

1. L arogenate NADP plus oxidoreductase, EC 1.3.1.78, 1.3.1.79
   Pretyrosine + NADP → L-Tyrosine + NADPH + CO2  (c0ra)
   Genes: fig|6666666.1104744.peg.1283

2. ATP:shikimate 3-phosphotransferase, EC 2.7.1.71
   Shikimate + ATP ⇌ 3-phosphoshikimate + ADP + H+  (c0ra)
   Genes: fig|6666666.1104744.peg.152

3. Shikimate NADP plus 3 oxidoreductase, EC 1.1.1.25, 1.1.1.282
   NADP + Shikimate ⇌ 3-Dehydroshikimate + NADPH + H+  (c0ra)
   Genes: fig|6666666.1104744.peg.21

4. prephenate hydro lyase decarboxylating phenylpyruvate forming, EC 4.2.1.51, 4.2.1.91
   Prephenate + H+ → Phenylpyruvate + H2O + CO2  (c0ra)
   Genes: fig|6666666.1104744.peg.3205

5. 5 O 1 Carboxyvinyl 3 phosphoshikimate phosphate lyase chorismate forming, EC 4.2.3.5
   5-O--1-Carboxyvinyl-3-phosphoshikimate → Phosphate + Chorismate  (c0ra)
   Genes: fig|6666666.1104744.peg.411

6. Chorismate pyruvate-lyase (amino-accepting), EC 4.1.3.27
   Chorismate + L-Glutamine → Anthranilate + Pyruvate + L-Glutamate + H+  (c0ra)
   Genes: (fig|6666666.1104744.peg.1867) and unknown gene

7. N 5 Phospho D ribosylanthranilate pyrophosphate phosphoribosyl transferase, EC 2.4.2.18
   Anthranilate + PRPP → PPi + H+ + N-5-phosphoribosyl-anthranilate  (c0ra)
   Genes: fig|6666666.1104744.peg.1866

8. N-(5-Phospho-beta-D-ribosyl)anthranilate ketol-isomerase, EC 5.3.1.24
   N-5-phosphoribosyl-anthranilate ⇌ 1-(2-carboxyphenylamino)-1-deoxyribulose 5-phosphate  (c0ra)
   Genes: fig|6666666.1104744.peg.2019

9. 1 2 Carboxyphenylamino 1 deoxy D ribulose 5 phosphate carboxy lyasecyclizing, EC 4.1.1.48
   H+ + 1-(2-carboxyphenylamino)-1-deoxyribulose 5-phosphate → H2O + CO2 + Indoleglycerol phosphate  (c0ra)
   Genes: fig|6666666.1104744.peg.1865

10. 1S 2R 1 C indol 3 ylglycerol 3 phosphate D glyceraldehyde 3 phosphate lyase, EC 4.1.2.8, 4.2.1.20
   Indoleglycerol phosphate ⇌ Glyceraldehyde3-phosphate + indol  (c0ra)
   Genes: (fig|6666666.1104744.peg.1863) and (fig|6666666.1104744.peg.1862)

11. L serine hydro lyase adding indole L tryptophan forming, EC 4.2.1.122, 4.2.1.20
   L-Serine + indol → L-Tryptophan + H2O  (c0ra)
   Genes: (fig|6666666.1104744.peg.1862) and (fig|6666666.1104744.peg.1863)

12. chorismate pyruvate lyase amino accepting anthranilate forming, EC 4.1.3.27
   NH3 + Chorismate → H2O + Pyruvate + H+ + Anthranilate  (c0ra)
   Genes: unknown gene and (fig|6666666.1104744.peg.1867)

13. Phosphoenolpyruvate D erythrose 4 phosphate C 1 carboxyvinyltransferase phosphate hydrolysing 2 carboxy 2 oxoethyl forming, EC 2.5.1.54, 4.1.2.15
   H2O + Phosphoenolpyruvate + D-Erythrose4-phosphate → Phosphate + DAHP  (c0ra)
   Genes: unknown gene and (fig|6666666.1104744.peg.253) and unknown gene

14. 2 Dehydro 3 deoxy D arabino heptonate 7 phosphate phosphate lyase cyclyzing, EC 4.2.3.4
   DAHP → 5-Dehydroquinate + Phosphate  (c0ra)
   Genes: fig|6666666.1104744.peg.404

15. 3-Dehydroquinate hydro-lyase, EC 4.2.1.10
   5-Dehydroquinate → H2O + 3-Dehydroshikimate  (c0ra)
   Genes: fig|6666666.1104744.peg.471

16. L-arogenate:NAD+ oxidoreductase, EC 1.3.1.43, 1.3.1.79
   NAD + Pretyrosine → NADH + CO2 + L-Tyrosine  (c0ra)
   Genes: fig|6666666.1104744.peg.1283

17. Prephenate:NAD+ oxidoreductase(decarboxylating), EC 1.3.1.12
   NAD + Prephenate → NADH + CO2 + p-hydroxyphenylpyruvate  (c0ra)

18. ATP:shikimate 3-phosphotransferase, EC 2.7.1.71
   Shikimate + ATP ⇌ 3-phosphoshikimate + ADP + H+  (c0lr)
   Genes: fig|6666666.1104740.peg.1748

19. Phosphoenolpyruvate:3-phosphoshikimate 5-O-(1-carboxyvinyl)-transferase, EC 2.5.1.19
   Phosphoenolpyruvate + 3-phosphoshikimate ⇌ Phosphate + 5-O--1-Carboxyvinyl-3-phosphoshikimate  (c0lr)

20. 5 O 1 Carboxyvinyl 3 phosphoshikimate phosphate lyase chorismate forming, EC 4.2.3.5
   5-O--1-Carboxyvinyl-3-phosphoshikimate → Chorismate + Phosphate  (c0lr)
   Genes: fig|6666666.1104740.peg.1744

21. Chorismate pyruvate-lyase (amino-accepting), EC 4.1.3.27
   L-Glutamine + Chorismate → Anthranilate + Pyruvate + L-Glutamate + H+  (c0lr)

22. N-(5-Phospho-D-ribosyl)anthranilate:pyrophosphate phosphoribosyl-transferase, EC 2.4.2.18
   Anthranilate + PRPP → N-5-phosphoribosyl-anthranilate + PPi + H+  (c0lr)

23. N-(5-Phospho-beta-D-ribosyl)anthranilate ketol-isomerase, EC 5.3.1.24
   N-5-phosphoribosyl-anthranilate ⇌ 1-(2-carboxyphenylamino)-1-deoxyribulose 5-phosphate  (c0lr)

24. 1-(2-Carboxyphenylamino)-1-deoxy-D-ribulose-5-phosphate carboxy-lyase(cyclizing), EC 4.1.1.48
   H+ + 1-(2-carboxyphenylamino)-1-deoxyribulose 5-phosphate → Indoleglycerol phosphate + H2O + CO2  (c0lr)

25. Chorismate pyruvatemutase, EC 5.4.99.5
   Chorismate → Prephenate  (c0lr)

26. Prephenate:NAD+ oxidoreductase(decarboxylating), EC 1.3.1.12
   Prephenate + NAD → p-hydroxyphenylpyruvate + NADH + CO2  (c0lr)
   Genes: fig|6666666.1104740.peg.1747

27. Prephenate:NADP+ oxidoreductase(decarboxylating), EC 1.3.1.13
   NADP + Prephenate → NADPH + CO2 + p-hydroxyphenylpyruvate  (c0lr)
   Genes: fig|6666666.1104740.peg.1747

28. L arogenate 2 oxoglutarate aminotransferase, EC 2.6.1.57, 2.6.1.78
   Pretyrosine + Oxaloacetate ⇌ L-Aspartate + Prephenate  (c0lr)
   Genes: fig|6666666.1104740.peg.1317

29. Shikimate NADP plus 3 oxidoreductase, EC 1.1.1.25, 1.1.1.282
   NADP + Shikimate ⇌ 3-Dehydroshikimate + NADPH + H+  (c0lr)
   Genes: fig|6666666.1104740.peg.2134

30. Phosphoenolpyruvate D erythrose 4 phosphate C 1 carboxyvinyltransferase phosphate hydrolysing 2 carboxy 2 oxoethyl forming, EC 2.5.1.54, 4.1.2.15
   H2O + Phosphoenolpyruvate + D-Erythrose4-phosphate → Phosphate + DAHP  (c0lr)
   Genes: (fig|6666666.1104740.peg.1200) and unknown genes

31. 2 Dehydro 3 deoxy D arabino heptonate 7 phosphate phosphate lyase cyclyzing, EC 4.2.3.4
   DAHP → 5-Dehydroquinate + Phosphate  (c0lr)
   Genes: fig|6666666.1104740.peg.1199

32. 3-Dehydroquinate hydro-lyase, EC 4.2.1.10
   5-Dehydroquinate → H2O + 3-Dehydroshikimate  (c0lr)
   Genes: fig|6666666.1104740.peg.2133

Subsystem: Phenylalanine, tyrosine and tryptophan biosynthesis